One subsystem of AGORA2 Enterococcus faecalis ERV129, a genome-scale metabolic model of Enterococcus faecalis ERV129, version 2.01: 22 reactions and 19 genes.

- 2 ATP + L-glutamine + Water + Bicarbonate → 2 ADP + Carbamoyl phosphate + L-glutamate + 2 proton + hydrogenphosphate in the cytosol. Carbamoyl-Phosphate Synthase (Glutamine-Hydrolysing) (EC 6.3.5.5), encoded by 1134787.3.1317_1.peg or 1134787.3.1318_4.peg.
- L-aspartate + Carbamoyl phosphate → N-Carbamoyl-L-aspartate + proton + hydrogenphosphate in the cytosol. aspartate carbamoyltransferase (EC 2.1.3.2), encoded by 1134787.3.1320_5.peg.
- (S)-dihydroorotate + Water ⇌ N-Carbamoyl-L-aspartate + proton in the cytosol. Dihydroorotase (EC 3.5.2.3), encoded by 1134787.3.1319_6.peg.
- ATP + L-glutamine + Water + UTP → ADP + CTP + L-glutamate + 2 proton + hydrogenphosphate in the cytosol. CTP Synthase (Glutamine) (EC 6.3.4.2), encoded by 1134787.3.2466_19.peg.
- (S)-dihydroorotate + Fumarate → Orotate + Succinate in the cytosol. Fumarate dependent DHORD (EC 1.3.98.1), encoded by 1134787.3.1936_9.peg or 1134787.3.2353_8.peg.
- Orotate + 5-Phospho-alpha-D-ribose 1-diphosphate → Orotidine 5-phosphate + Diphosphate in the cytosol. Orotidine-5-phosphate pyrophosphate phosphoribosyltransferase (EC 2.4.2.10), encoded by 1134787.3.1313_13.peg.
- proton + Orotidine 5-phosphate → Carbon dioxide + UMP in the cytosol. Orotidine-5-Phosphate Decarboxylase (EC 4.1.1.23), encoded by 1134787.3.1314_14.peg.
- ATP + Uridine → ADP + proton + UMP in the cytosol. Uridine Kinase (ATP:Uridine) (EC 2.7.1.213, 2.7.1.48), encoded by HMPREF1330_RS19345 or WP_002355702.1.
- Cytidine + dCTP → CMP + dCDP + proton in the cytosol. cytidine kinase (dCTP:Cytidine) (EC 2.7.1.48), encoded by HMPREF1330_RS19345.
- Cytidine + dUTP → CMP + dUDP + proton in the cytosol. cytidine kinase (dUTP:Cytidine) (EC 2.7.1.48), encoded by HMPREF1330_RS19345.
- Cytidine + dATP → CMP + dADP + proton in the cytosol. cytidine kinase (dATP:Cytidine) (EC 2.7.1.48), encoded by HMPREF1330_RS19345.
- Cytidine + dGTP → CMP + dGDP + proton in the cytosol. cytidine kinase (dGTP:Cytidine) (EC 2.7.1.48), encoded by HMPREF1330_RS19345.
- Cytidine + dTTP → CMP + dTDP + proton in the cytosol. cytidine kinase (dTTP:Cytidine) (EC 2.7.1.48), encoded by HMPREF1330_RS19345.
- GTP + Uridine → GDP + proton + UMP in the cytosol. uridine kinase (GTP:Uridine) (EC 2.7.1.48), encoded by HMPREF1330_RS19345 or WP_002355702.1.
- ITP(3-) + Uridine → proton + IDP(3-) + UMP in the cytosol. uridine kinase (ITP:Uridine) (EC 2.7.1.48), encoded by HMPREF1330_RS19345 or WP_002355702.1.
- Uridine + UTP → proton + UDP + UMP in the cytosol. uridine kinase (UTP:Uridine) (EC 2.7.1.48), encoded by HMPREF1330_RS19345.
- dCTP + Uridine → dCDP + proton + UMP in the cytosol. uridine kinase (dCTP:Uridine) (EC 2.7.1.48), encoded by HMPREF1330_RS19345.
- dUTP + Uridine → dUDP + proton + UMP in the cytosol. uridine kinase (dUTP:Uridine) (EC 2.7.1.48), encoded by HMPREF1330_RS19345.
- dATP + Uridine → dADP + proton + UMP in the cytosol. uridine kinase (dATP:Uridine) (EC 2.7.1.48), encoded by HMPREF1330_RS19345.
- dGTP + Uridine → dGDP + proton + UMP in the cytosol. uridine kinase (dGTP:Uridine) (EC 2.7.1.48), encoded by HMPREF1330_RS19345.
- dTTP + Uridine → dTDP + proton + UMP in the cytosol. uridine kinase (dTTP:Uridine) (EC 2.7.1.48), encoded by HMPREF1330_RS19345.
- alpha-D-Ribose 5-phosphate + uracil ⇌ Water + Pseudouridine 5-phosphate in the cytosol. yUMP synthetase (EC 4.2.1.70), encoded by ((HMPREF1330_RS12255 or HMPREF1330_RS14635 or WP_010715458.1) and HMPREF1330_RS08250) or (unknown gene and HMPREF1330_RS10535 and unknown gene and HMPREF1330_RS05290 and unknown gene and (HMPREF1330_RS09670 or WP_002357624.1)).

Genes: 1134787.3.1320_5.peg, 1134787.3.1317_1.peg, 1134787.3.1318_4.peg, 1134787.3.2466_19.peg, 1134787.3.1936_9.peg, 1134787.3.2353_8.peg, 1134787.3.1319_6.peg, 1134787.3.1314_14.peg, 1134787.3.1313_13.peg, HMPREF1330_RS19345, WP_002355702.1, HMPREF1330_RS12255, HMPREF1330_RS14635, WP_010715458.1, HMPREF1330_RS08250, HMPREF1330_RS10535, HMPREF1330_RS05290, HMPREF1330_RS09670, WP_002357624.1

Subsystem: Pyrimidine synthesis